One subsystem of reduced_model_S15 (LewisLabUCSD/iCHO3K), a genome-scale metabolic model of an organism or community that the file does not name: 993 reactions and 212 genes (part 2 of 6).

- l-alanine [cytosol] + sodium [extracellular space] + l-isoleucine [extracellular space] -> l-isoleucine [cytosol] + sodium [cytosol] + l-alanine [extracellular space]. Y+LAT2 Utilized transport, encoded by Slc7a6 and Slc3a2.
- l-homoserine [cytosol] + sodium [extracellular space] + l-alanine [extracellular space] -> l-alanine [cytosol] + sodium [cytosol] + l-homoserine [extracellular space]. Y+LAT2 Utilized transport, encoded by Slc7a6 and Slc3a2.
- l-alanine [cytosol] + l-lysinium(1+) [extracellular space] -> l-lysinium(1+) [cytosol] + l-alanine [extracellular space]. Amino Acid-Polyamine-Organocation (APC) TCDB:2.A.3.8.15, encoded by (Slc7a6 or Slc7a9) and Slc3a2.
- l-isoleucine [cytosol] + sodium [extracellular space] + l-alanine [extracellular space] -> l-alanine [cytosol] + sodium [cytosol] + l-isoleucine [extracellular space]. Y+LAT2 Utilized transport, encoded by Slc7a6 and Slc3a2.
- l-alanine [cytosol] + l-argininium(1+) [extracellular space] -> l-argininium(1+) [cytosol] + l-alanine [extracellular space]. Amino Acid-Polyamine-Organocation (APC) TCDB:2.A.3.8.15, encoded by (Slc7a6 or Slc7a9) and Slc3a2.
- l-lysinium(1+) [cytosol] + sodium [extracellular space] + l-alanine [extracellular space] -> l-alanine [cytosol] + sodium [cytosol] + l-lysinium(1+) [extracellular space]. Y+LAT2 Utilized transport, encoded by Slc7a6 and Slc3a2.
- l-alanine [cytosol] + l-histidine [extracellular space] -> l-histidine [cytosol] + l-alanine [extracellular space]. Amino Acid-Polyamine-Organocation (APC) TCDB:2.A.3.8.15, encoded by (Slc7a6 or Slc7a9) and Slc3a2.
- l-argininium(1+) [cytosol] + sodium [extracellular space] + l-alanine [extracellular space] -> l-alanine [cytosol] + sodium [cytosol] + l-argininium(1+) [extracellular space]. Y+LAT2 Utilized transport, encoded by Slc7a6 and Slc3a2.
- l-alanine [cytosol] + l-citrulline [extracellular space] -> l-citrulline [cytosol] + l-alanine [extracellular space]. Amino Acid-Polyamine-Organocation (APC) TCDB:2.A.3.8.15, encoded by (Slc7a6 or Slc7a9) and Slc3a2.
- ornithine [cytosol] + sodium [extracellular space] + l-alanine [extracellular space] -> l-alanine [cytosol] + ornithine [extracellular space] + sodium [cytosol]. Y+LAT2 Utilized transport, encoded by Slc7a6 and Slc3a2.
- l-citrulline [cytosol] + ornithine [extracellular space] <-> ornithine [cytosol] + l-citrulline [extracellular space]. Amino Acid-Polyamine-Organocation (APC) TCDB:2.A.3.8.15, encoded by Slc7a9.
- l-citrulline [cytosol] + l-lysinium(1+) [extracellular space] <-> l-lysinium(1+) [cytosol] + l-citrulline [extracellular space]. Y+LAT2 Utilized transport, encoded by Slc7a6 and Slc3a2.
- l-citrulline [cytosol] + l-argininium(1+) [extracellular space] <-> l-argininium(1+) [cytosol] + l-citrulline [extracellular space]. Y+LAT2 Utilized transport, encoded by Slc7a6 and Slc3a2.
- l-lysinium(1+) [cytosol] + l-argininium(1+) [extracellular space] <-> l-argininium(1+) [cytosol] + l-lysinium(1+) [extracellular space]. Arginine/Lysine exchanger (Arg in), encoded by (Slc7a6 and Slc3a2) or (Slc7a9 and Slc3a1).
- ornithine [cytosol] + l-argininium(1+) [extracellular space] <-> l-argininium(1+) [cytosol] + ornithine [extracellular space]. Y+LAT2 Utilized transport, encoded by Slc7a6 and Slc3a2.
- l-histidine [cytosol] + sodium [extracellular space] + l-argininium(1+) [extracellular space] <-> l-argininium(1+) [cytosol] + sodium [cytosol] + l-histidine [extracellular space]. Y+LAT2 Utilized transport, encoded by Slc7a6 and Slc3a2.
- l-argininium(1+) [cytosol] + glycine [extracellular space] + sodium [extracellular space] -> glycine [cytosol] + sodium [cytosol] + l-argininium(1+) [extracellular space]. Y+LAT2 Utilized transport, encoded by Slc7a6 and Slc3a2.
- n1-acetylspermidine [cytosol] + l-argininium(1+) [extracellular space] -> l-argininium(1+) [cytosol] + n(1)-acetylspermidine [extracellular space]. Transport by Y+Lat-2 into Extracellular Space, encoded by Slc7a6 and Slc3a2.
- l-argininium(1+) [cytosol] + sodium [extracellular space] + l-glutamine [extracellular space] <-> l-glutamine [cytosol] + sodium [cytosol] + l-argininium(1+) [extracellular space]. Y+LAT2 Utilized transport, encoded by Slc7a6 and Slc3a2.
- l-argininium(1+) [cytosol] + sodium [extracellular space] + l-methionine [extracellular space] <-> l-methionine [cytosol] + sodium [cytosol] + l-argininium(1+) [extracellular space]. Y+LAT2 Utilized transport, encoded by Slc7a6 and Slc3a2.
- l-argininium(1+) [cytosol] + l-cysteine [extracellular space] + sodium [extracellular space] <-> l-cysteine [cytosol] + sodium [cytosol] + l-argininium(1+) [extracellular space]. Y+LAT2 Utilized transport, encoded by Slc7a6 and Slc3a2.
- l-argininium(1+) [cytosol] + l-leucine [extracellular space] + sodium [extracellular space] <-> l-leucine [cytosol] + sodium [cytosol] + l-argininium(1+) [extracellular space]. Y+LAT2 / Y+LAT1 Utilized transport, encoded by (Slc7a6 and Slc3a2) or (Slc7a7 and Slc3a2).
- glycine [cytosol] + l-argininium(1+) [extracellular space] -> l-argininium(1+) [cytosol] + glycine [extracellular space]. Amino Acid-Polyamine-Organocation (APC) TCDB:2.A.3.8.15, encoded by (Slc7a6 or Slc7a9) and Slc3a2.
- l-argininium(1+) [cytosol] + sodium [extracellular space] + l-serine [extracellular space] -> l-serine [cytosol] + sodium [cytosol] + l-argininium(1+) [extracellular space]. Y+LAT2 Utilized transport, encoded by Slc7a6 and Slc3a2.
- l-glutamine [cytosol] + l-argininium(1+) [extracellular space] -> l-argininium(1+) [cytosol] + l-glutamine [extracellular space]. Amino Acid-Polyamine-Organocation (APC) TCDB:2.A.3.8.15, encoded by (Slc7a6 or Slc7a9) and Slc3a2.
- l-argininium(1+) [cytosol] + sodium [extracellular space] + l-tryptophan [extracellular space] -> l-tryptophan [cytosol] + sodium [cytosol] + l-argininium(1+) [extracellular space]. Y+LAT2 Utilized transport, encoded by Slc7a6 and Slc3a2.
- l-serine [cytosol] + l-argininium(1+) [extracellular space] -> l-argininium(1+) [cytosol] + l-serine [extracellular space]. Amino Acid-Polyamine-Organocation (APC) TCDB:2.A.3.8.15, encoded by (Slc7a6 or Slc7a9) and Slc3a2.
- l-argininium(1+) [cytosol] + sodium [extracellular space] + l-phenylalanine [extracellular space] -> l-phenylalanine [cytosol] + sodium [cytosol] + l-argininium(1+) [extracellular space]. Y+LAT2 Utilized transport, encoded by Slc7a6 and Slc3a2.
- l-methionine [cytosol] + l-argininium(1+) [extracellular space] -> l-argininium(1+) [cytosol] + l-methionine [extracellular space]. Amino Acid-Polyamine-Organocation (APC) TCDB:2.A.3.8.15, encoded by (Slc7a6 or Slc7a9) and Slc3a2.
- l-argininium(1+) [cytosol] + sodium [extracellular space] + l-tyrosine [extracellular space] -> l-tyrosine [cytosol] + sodium [cytosol] + l-argininium(1+) [extracellular space]. Y+LAT2 Utilized transport, encoded by Slc7a6 and Slc3a2.
- l-tryptophan [cytosol] + l-argininium(1+) [extracellular space] -> l-argininium(1+) [cytosol] + l-tryptophan [extracellular space]. Amino Acid-Polyamine-Organocation (APC) TCDB:2.A.3.8.15, encoded by (Slc7a6 or Slc7a9) and Slc3a2.
- l-argininium(1+) [cytosol] + sodium [extracellular space] + l-proline [extracellular space] -> l-proline [cytosol] + sodium [cytosol] + l-argininium(1+) [extracellular space]. Y+LAT2 Utilized transport, encoded by Slc7a6 and Slc3a2.
- l-phenylalanine [cytosol] + l-argininium(1+) [extracellular space] -> l-argininium(1+) [cytosol] + l-phenylalanine [extracellular space]. Amino Acid-Polyamine-Organocation (APC) TCDB:2.A.3.8.15, encoded by (Slc7a6 or Slc7a9) and Slc3a2.
- l-argininium(1+) [cytosol] + sodium [extracellular space] + l-asparagine [extracellular space] -> l-asparagine [cytosol] + sodium [cytosol] + l-argininium(1+) [extracellular space]. Y+LAT2 Utilized transport, encoded by Slc7a6 and Slc3a2.
- l-tyrosine [cytosol] + l-argininium(1+) [extracellular space] -> l-argininium(1+) [cytosol] + l-tyrosine [extracellular space]. Amino Acid-Polyamine-Organocation (APC) TCDB:2.A.3.8.15, encoded by (Slc7a6 or Slc7a9) and Slc3a2.
- l-argininium(1+) [cytosol] + sodium [extracellular space] + l-valine [extracellular space] -> l-valine [cytosol] + sodium [cytosol] + l-argininium(1+) [extracellular space]. Y+LAT2 Utilized transport, encoded by Slc7a6 and Slc3a2.
- l-cysteine [cytosol] + l-argininium(1+) [extracellular space] -> l-argininium(1+) [cytosol] + l-cysteine [extracellular space]. Amino Acid-Polyamine-Organocation (APC) TCDB:2.A.3.8.15, encoded by (Slc7a6 or Slc7a9) and Slc3a2.
- l-argininium(1+) [cytosol] + sodium [extracellular space] + l-threonine [extracellular space] -> l-threonine [cytosol] + sodium [cytosol] + l-argininium(1+) [extracellular space]. Y+LAT2 Utilized transport, encoded by Slc7a6 and Slc3a2.
- l-leucine [cytosol] + l-argininium(1+) [extracellular space] -> l-argininium(1+) [cytosol] + l-leucine [extracellular space]. Amino Acid-Polyamine-Organocation (APC) TCDB:2.A.3.8.15, encoded by (Slc7a6 or Slc7a9) and Slc3a2.
- l-argininium(1+) [cytosol] + sodium [extracellular space] + l-homoserine [extracellular space] -> l-homoserine [cytosol] + sodium [cytosol] + l-argininium(1+) [extracellular space]. Y+LAT2 Utilized transport, encoded by Slc7a6 and Slc3a2.
- l-proline [cytosol] + l-argininium(1+) [extracellular space] -> l-argininium(1+) [cytosol] + l-proline [extracellular space]. Amino Acid-Polyamine-Organocation (APC) TCDB:2.A.3.8.15, encoded by (Slc7a6 or Slc7a9) and Slc3a2.
- l-argininium(1+) [cytosol] + sodium [extracellular space] + l-isoleucine [extracellular space] -> l-isoleucine [cytosol] + sodium [cytosol] + l-argininium(1+) [extracellular space]. Y+LAT2 Utilized transport, encoded by Slc7a6 and Slc3a2.
- l-asparagine [cytosol] + l-argininium(1+) [extracellular space] -> l-argininium(1+) [cytosol] + l-asparagine [extracellular space]. Amino Acid-Polyamine-Organocation (APC) TCDB:2.A.3.8.15, encoded by (Slc7a6 or Slc7a9) and Slc3a2.
- l-cysteine [cytosol] + sodium [extracellular space] + l-asparagine [extracellular space] -> l-asparagine [cytosol] + l-cysteine [extracellular space] + sodium [cytosol]. L-cysteine/L-asparagine Na-dependent exchange (Asn-L in), encoded by Slc1a5.
- l-asparagine [cytosol] + l-cysteine [extracellular space] + sodium [extracellular space] -> l-cysteine [cytosol] + sodium [cytosol] + l-asparagine [extracellular space]. L-cysteine/L-asparagine Na-dependent exchange (Cys-L in), encoded by Slc1a5.
- l-glutamine [cytosol] + sodium [extracellular space] + l-asparagine [extracellular space] -> l-asparagine [cytosol] + sodium [cytosol] + l-glutamine [extracellular space]. L-glutamine/L-asparagine Na-dependent exchange (Asn-L in), encoded by Slc1a5.
- l-asparagine [cytosol] + sodium [extracellular space] + l-glutamine [extracellular space] -> l-glutamine [cytosol] + sodium [cytosol] + l-asparagine [extracellular space]. L-glutamine/L-asparagine Na-dependent exchange (Gln-L in), encoded by Slc1a5.
- l-serine [cytosol] + sodium [extracellular space] + l-asparagine [extracellular space] -> l-asparagine [cytosol] + sodium [cytosol] + l-serine [extracellular space]. L-serine/L-asparagine Na-dependent exchange (Asn-L in), encoded by Slc1a5.
- l-asparagine [cytosol] + sodium [extracellular space] + l-serine [extracellular space] -> l-serine [cytosol] + sodium [cytosol] + l-asparagine [extracellular space]. L-serine/L-asparagine Na-dependent exchange (Ser-L in), encoded by Slc1a5.
- sodium [extracellular space] + l-asparagine [extracellular space] -> l-asparagine [cytosol] + sodium [cytosol]. L-asparagine transport in via sodium symport, encoded by Slc38a1 or Slc38a2 or Slc38a4.
- l-asparagine [cytosol] + sodium [extracellular space] + l-threonine [extracellular space] -> l-threonine [cytosol] + sodium [cytosol] + l-asparagine [extracellular space]. L-threonine/L-asparagine Na-dependent exchange (Thr-L in), encoded by Slc1a5.
- l-threonine [cytosol] + sodium [extracellular space] + l-asparagine [extracellular space] -> l-asparagine [cytosol] + sodium [cytosol] + l-threonine [extracellular space]. L-threonine/L-asparagine Na-dependent exchange (Asn-L in), encoded by Slc1a5.
- l-asparagine [cytosol] + glycine [extracellular space] <-> glycine [cytosol] + l-asparagine [extracellular space]. Amino Acid-Polyamine-Organocation (APC) TCDB:2.A.3.8.1, encoded by Slc7a5.
- l-asparagine [cytosol] + l-glutamine [extracellular space] <-> l-glutamine [cytosol] + l-asparagine [extracellular space]. Amino Acid-Polyamine-Organocation (APC) TCDB:2.A.3.8.1, encoded by Slc7a5.
- l-asparagine [cytosol] + l-serine [extracellular space] <-> l-serine [cytosol] + l-asparagine [extracellular space]. Amino Acid-Polyamine-Organocation (APC) TCDB:2.A.3.8.1, encoded by Slc7a5.
- l-asparagine [cytosol] + l-methionine [extracellular space] <-> l-methionine [cytosol] + l-asparagine [extracellular space]. Amino Acid-Polyamine-Organocation (APC) TCDB:2.A.3.8.1, encoded by Slc7a5.
- l-asparagine [cytosol] + l-tryptophan [extracellular space] <-> l-tryptophan [cytosol] + l-asparagine [extracellular space]. Amino Acid-Polyamine-Organocation (APC) TCDB:2.A.3.8.1, encoded by Slc7a5.
- l-asparagine [cytosol] + l-phenylalanine [extracellular space] <-> l-phenylalanine [cytosol] + l-asparagine [extracellular space]. Amino Acid-Polyamine-Organocation (Apc) Tcdb:2.A.3.8.1, encoded by Slc7a5.
- l-asparagine [cytosol] + l-tyrosine [extracellular space] <-> l-tyrosine [cytosol] + l-asparagine [extracellular space]. Amino Acid-Polyamine-Organocation (APC) TCDB:2.A.3.8.1, encoded by Slc7a5.
- l-asparagine [cytosol] + l-cysteine [extracellular space] <-> l-cysteine [cytosol] + l-asparagine [extracellular space]. Amino Acid-Polyamine-Organocation (APC) TCDB:2.A.3.8.1, encoded by Slc7a5 and Slc3a2.
- l-asparagine [cytosol] + l-leucine [extracellular space] <-> l-leucine [cytosol] + l-asparagine [extracellular space]. Amino Acid-Polyamine-Organocation (APC) TCDB:2.A.3.8.1, encoded by Slc7a5 and Slc3a2.
- l-asparagine [cytosol] + l-proline [extracellular space] <-> l-proline [cytosol] + l-asparagine [extracellular space]. Amino Acid-Polyamine-Organocation (APC) TCDB:2.A.3.8.1, encoded by Slc7a5 and Slc3a2.
- l-valine [cytosol] + l-asparagine [extracellular space] <-> l-asparagine [cytosol] + l-valine [extracellular space]. Amino Acid-Polyamine-Organocation (APC) TCDB:2.A.3.8.1, encoded by Slc7a5 and Slc3a2.
- l-threonine [cytosol] + l-asparagine [extracellular space] <-> l-asparagine [cytosol] + l-threonine [extracellular space]. Amino Acid-Polyamine-Organocation (APC) TCDB:2.A.3.8.1, encoded by Slc7a5 and Slc3a2.
- l-homoserine [cytosol] + l-asparagine [extracellular space] <-> l-asparagine [cytosol] + l-homoserine [extracellular space]. Amino Acid-Polyamine-Organocation (APC) TCDB:2.A.3.8.1, encoded by Slc7a5 and Slc3a2.
- l-isoleucine [cytosol] + l-asparagine [extracellular space] <-> l-asparagine [cytosol] + l-isoleucine [extracellular space]. Amino Acid-Polyamine-Organocation (APC) TCDB:2.A.3.8.1, encoded by Slc7a5 and Slc3a2.
- l-asparagine [cytosol] + glycine [extracellular space] + sodium [extracellular space] -> glycine [cytosol] + sodium [cytosol] + l-asparagine [extracellular space]. Y+LAT2 Utilized transport, encoded by Slc7a6 and Slc3a2.
- glycine [cytosol] + sodium [extracellular space] + l-asparagine [extracellular space] -> l-asparagine [cytosol] + glycine [extracellular space] + sodium [cytosol]. Y+LAT2 Utilized transport, encoded by Slc7a6 and Slc3a2.
- l-asparagine [cytosol] + sodium [extracellular space] + l-methionine [extracellular space] -> l-methionine [cytosol] + sodium [cytosol] + l-asparagine [extracellular space]. Y+LAT2 Utilized transport, encoded by Slc7a6 and Slc3a2.
- l-methionine [cytosol] + sodium [extracellular space] + l-asparagine [extracellular space] -> l-asparagine [cytosol] + sodium [cytosol] + l-methionine [extracellular space]. Y+LAT2 Utilized transport, encoded by Slc7a6 and Slc3a2.
- l-asparagine [cytosol] + sodium [extracellular space] + l-tryptophan [extracellular space] -> l-tryptophan [cytosol] + sodium [cytosol] + l-asparagine [extracellular space]. Y+LAT2 Utilized transport, encoded by Slc7a6 and Slc3a2.
- l-tryptophan [cytosol] + sodium [extracellular space] + l-asparagine [extracellular space] -> l-asparagine [cytosol] + sodium [cytosol] + l-tryptophan [extracellular space]. Y+LAT2 Utilized transport, encoded by Slc7a6 and Slc3a2.
- l-asparagine [cytosol] + sodium [extracellular space] + l-phenylalanine [extracellular space] -> l-phenylalanine [cytosol] + sodium [cytosol] + l-asparagine [extracellular space]. Y+LAT2 Utilized transport, encoded by Slc7a6 and Slc3a2.
- l-phenylalanine [cytosol] + sodium [extracellular space] + l-asparagine [extracellular space] -> l-asparagine [cytosol] + sodium [cytosol] + l-phenylalanine [extracellular space]. Y+LAT2 Utilized transport, encoded by Slc7a6 and Slc3a2.
- l-asparagine [cytosol] + sodium [extracellular space] + l-tyrosine [extracellular space] -> l-tyrosine [cytosol] + sodium [cytosol] + l-asparagine [extracellular space]. Y+LAT2 Utilized transport, encoded by Slc7a6 and Slc3a2.
- l-tyrosine [cytosol] + sodium [extracellular space] + l-asparagine [extracellular space] -> l-asparagine [cytosol] + sodium [cytosol] + l-tyrosine [extracellular space]. Y+LAT2 Utilized transport, encoded by Slc7a6 and Slc3a2.
- l-asparagine [cytosol] + l-leucine [extracellular space] + sodium [extracellular space] -> l-leucine [cytosol] + sodium [cytosol] + l-asparagine [extracellular space]. Y+LAT2 Utilized transport, encoded by Slc7a6 and Slc3a2.
- l-leucine [cytosol] + sodium [extracellular space] + l-asparagine [extracellular space] -> l-asparagine [cytosol] + l-leucine [extracellular space] + sodium [cytosol]. Y+LAT2 Utilized transport, encoded by Slc7a6 and Slc3a2.
- l-asparagine [cytosol] + sodium [extracellular space] + l-proline [extracellular space] -> l-proline [cytosol] + sodium [cytosol] + l-asparagine [extracellular space]. Y+LAT2 Utilized transport, encoded by Slc7a6 and Slc3a2.
- l-proline [cytosol] + sodium [extracellular space] + l-asparagine [extracellular space] -> l-asparagine [cytosol] + sodium [cytosol] + l-proline [extracellular space]. Y+LAT2 Utilized transport, encoded by Slc7a6 and Slc3a2.
- l-asparagine [cytosol] + sodium [extracellular space] + l-valine [extracellular space] -> l-valine [cytosol] + sodium [cytosol] + l-asparagine [extracellular space]. Y+LAT2 Utilized transport, encoded by Slc7a6 and Slc3a2.
- l-valine [cytosol] + sodium [extracellular space] + l-asparagine [extracellular space] -> l-asparagine [cytosol] + sodium [cytosol] + l-valine [extracellular space]. Y+LAT2 Utilized transport, encoded by Slc7a6 and Slc3a2.
- l-asparagine [cytosol] + sodium [extracellular space] + l-homoserine [extracellular space] -> l-homoserine [cytosol] + sodium [cytosol] + l-asparagine [extracellular space]. Y+LAT2 Utilized transport, encoded by Slc7a6 and Slc3a2.
- l-homoserine [cytosol] + sodium [extracellular space] + l-asparagine [extracellular space] -> l-asparagine [cytosol] + sodium [cytosol] + l-homoserine [extracellular space]. Y+LAT2 Utilized transport, encoded by Slc7a6 and Slc3a2.
- l-asparagine [cytosol] + sodium [extracellular space] + l-isoleucine [extracellular space] -> l-isoleucine [cytosol] + sodium [cytosol] + l-asparagine [extracellular space]. Y+LAT2 Utilized transport, encoded by Slc7a6 and Slc3a2.
- l-isoleucine [cytosol] + sodium [extracellular space] + l-asparagine [extracellular space] -> l-asparagine [cytosol] + sodium [cytosol] + l-isoleucine [extracellular space]. Y+LAT2 Utilized transport, encoded by Slc7a6 and Slc3a2.
- l-asparagine [cytosol] + l-lysinium(1+) [extracellular space] -> l-lysinium(1+) [cytosol] + l-asparagine [extracellular space]. Amino Acid-Polyamine-Organocation (APC) TCDB:2.A.3.8.15, encoded by (Slc7a6 or Slc7a9) and Slc3a2.
- l-lysinium(1+) [cytosol] + sodium [extracellular space] + l-asparagine [extracellular space] -> l-asparagine [cytosol] + sodium [cytosol] + l-lysinium(1+) [extracellular space]. Y+LAT2 Utilized transport, encoded by Slc7a6 and Slc3a2.
- l-asparagine [cytosol] + ornithine [extracellular space] -> ornithine [cytosol] + l-asparagine [extracellular space]. Amino Acid-Polyamine-Organocation (APC) TCDB:2.A.3.8.15, encoded by (Slc7a6 or Slc7a9) and Slc3a2.
- ornithine [cytosol] + sodium [extracellular space] + l-asparagine [extracellular space] -> l-asparagine [cytosol] + ornithine [extracellular space] + sodium [cytosol]. Y+LAT2 Utilized transport, encoded by Slc7a6 and Slc3a2.
- l-asparagine [cytosol] + l-histidine [extracellular space] -> l-histidine [cytosol] + l-asparagine [extracellular space]. Amino Acid-Polyamine-Organocation (APC) TCDB:2.A.3.8.15, encoded by (Slc7a6 or Slc7a9) and Slc3a2.
- l-histidine [cytosol] + sodium [extracellular space] + l-asparagine [extracellular space] -> l-asparagine [cytosol] + sodium [cytosol] + l-histidine [extracellular space]. Y+LAT2 Utilized transport, encoded by Slc7a6 and Slc3a2.
- l-asparagine [cytosol] + l-citrulline [extracellular space] -> l-citrulline [cytosol] + l-asparagine [extracellular space]. Amino Acid-Polyamine-Organocation (APC) TCDB:2.A.3.8.15, encoded by (Slc7a6 or Slc7a9) and Slc3a2.
- l-citrulline [cytosol] + sodium [extracellular space] + l-asparagine [extracellular space] -> l-asparagine [cytosol] + sodium [cytosol] + l-citrulline [extracellular space]. Y+LAT2 Utilized transport, encoded by Slc7a6 and Slc3a2.
- l-citrulline [cytosol] + l-histidine [extracellular space] <-> l-histidine [cytosol] + l-citrulline [extracellular space]. Y+LAT2 Utilized transport, encoded by Slc7a6 and Slc3a2.
- glycine [cytosol] + l-citrulline [extracellular space] -> l-citrulline [cytosol] + glycine [extracellular space]. Amino Acid-Polyamine-Organocation (APC) TCDB:2.A.3.8.15, encoded by (Slc7a6 or Slc7a9) and Slc3a2.
- l-citrulline [cytosol] + glycine [extracellular space] + sodium [extracellular space] -> glycine [cytosol] + sodium [cytosol] + l-citrulline [extracellular space]. Y+LAT2 Utilized transport, encoded by Slc7a6 and Slc3a2.
- l-glutamine [cytosol] + l-citrulline [extracellular space] -> l-citrulline [cytosol] + l-glutamine [extracellular space]. Amino Acid-Polyamine-Organocation (APC) TCDB:2.A.3.8.15, encoded by (Slc7a6 or Slc7a9) and Slc3a2.
- l-citrulline [cytosol] + sodium [extracellular space] + l-alanine [extracellular space] -> l-alanine [cytosol] + sodium [cytosol] + l-citrulline [extracellular space]. Y+LAT2 Utilized transport, encoded by Slc7a6 and Slc3a2.
- l-serine [cytosol] + l-citrulline [extracellular space] -> l-citrulline [cytosol] + l-serine [extracellular space]. Amino Acid-Polyamine-Organocation (APC) TCDB:2.A.3.8.15, encoded by (Slc7a6 or Slc7a9) and Slc3a2.
- l-citrulline [cytosol] + sodium [extracellular space] + l-glutamine [extracellular space] -> l-glutamine [cytosol] + sodium [cytosol] + l-citrulline [extracellular space]. Y+LAT2 Utilized transport, encoded by Slc7a6 and Slc3a2.
- l-methionine [cytosol] + l-citrulline [extracellular space] -> l-citrulline [cytosol] + l-methionine [extracellular space]. Amino Acid-Polyamine-Organocation (APC) TCDB:2.A.3.8.15, encoded by (Slc7a6 or Slc7a9) and Slc3a2.
- l-citrulline [cytosol] + sodium [extracellular space] + l-serine [extracellular space] -> l-serine [cytosol] + sodium [cytosol] + l-citrulline [extracellular space]. Y+LAT2 Utilized transport, encoded by Slc7a6 and Slc3a2.
- l-tryptophan [cytosol] + l-citrulline [extracellular space] -> l-citrulline [cytosol] + l-tryptophan [extracellular space]. Amino Acid-Polyamine-Organocation (APC) TCDB:2.A.3.8.15, encoded by (Slc7a6 or Slc7a9) and Slc3a2.
- l-citrulline [cytosol] + sodium [extracellular space] + l-methionine [extracellular space] -> l-methionine [cytosol] + sodium [cytosol] + l-citrulline [extracellular space]. Y+LAT2 Utilized transport, encoded by Slc7a6 and Slc3a2.
- l-phenylalanine [cytosol] + l-citrulline [extracellular space] -> l-citrulline [cytosol] + l-phenylalanine [extracellular space]. Amino Acid-Polyamine-Organocation (APC) TCDB:2.A.3.8.15, encoded by (Slc7a6 or Slc7a9) and Slc3a2.
- l-citrulline [cytosol] + sodium [extracellular space] + l-tryptophan [extracellular space] -> l-tryptophan [cytosol] + sodium [cytosol] + l-citrulline [extracellular space]. Y+LAT2 Utilized transport, encoded by Slc7a6 and Slc3a2.
- l-tyrosine [cytosol] + l-citrulline [extracellular space] -> l-citrulline [cytosol] + l-tyrosine [extracellular space]. Amino Acid-Polyamine-Organocation (APC) TCDB:2.A.3.8.15, encoded by (Slc7a6 or Slc7a9) and Slc3a2.
- l-citrulline [cytosol] + sodium [extracellular space] + l-phenylalanine [extracellular space] -> l-phenylalanine [cytosol] + sodium [cytosol] + l-citrulline [extracellular space]. Y+LAT2 Utilized transport, encoded by Slc7a6 and Slc3a2.
- l-cysteine [cytosol] + l-citrulline [extracellular space] -> l-citrulline [cytosol] + l-cysteine [extracellular space]. Amino Acid-Polyamine-Organocation (APC) TCDB:2.A.3.8.15, encoded by (Slc7a6 or Slc7a9) and Slc3a2.
- l-citrulline [cytosol] + sodium [extracellular space] + l-tyrosine [extracellular space] -> l-tyrosine [cytosol] + sodium [cytosol] + l-citrulline [extracellular space]. Y+LAT2 Utilized transport, encoded by Slc7a6 and Slc3a2.
- l-leucine [cytosol] + l-citrulline [extracellular space] -> l-citrulline [cytosol] + l-leucine [extracellular space]. Amino Acid-Polyamine-Organocation (APC) TCDB:2.A.3.8.15, encoded by (Slc7a6 or Slc7a9) and Slc3a2.
- l-citrulline [cytosol] + l-cysteine [extracellular space] + sodium [extracellular space] -> l-cysteine [cytosol] + sodium [cytosol] + l-citrulline [extracellular space]. Y+LAT2 Utilized transport, encoded by Slc7a6 and Slc3a2.
- l-proline [cytosol] + l-citrulline [extracellular space] -> l-citrulline [cytosol] + l-proline [extracellular space]. Amino Acid-Polyamine-Organocation (APC) TCDB:2.A.3.8.15, encoded by (Slc7a6 or Slc7a9) and Slc3a2.
- l-citrulline [cytosol] + l-leucine [extracellular space] + sodium [extracellular space] -> l-leucine [cytosol] + sodium [cytosol] + l-citrulline [extracellular space]. Y+LAT2 Utilized transport, encoded by Slc7a6 and Slc3a2.
- l-valine [cytosol] + l-citrulline [extracellular space] -> l-citrulline [cytosol] + l-valine [extracellular space]. Amino Acid-Polyamine-Organocation (APC) TCDB:2.A.3.8.15, encoded by (Slc7a6 or Slc7a9) and Slc3a2.
- l-citrulline [cytosol] + sodium [extracellular space] + l-proline [extracellular space] -> l-proline [cytosol] + sodium [cytosol] + l-citrulline [extracellular space]. Y+LAT2 Utilized transport, encoded by Slc7a6 and Slc3a2.
- l-threonine [cytosol] + l-citrulline [extracellular space] -> l-citrulline [cytosol] + l-threonine [extracellular space]. Amino Acid-Polyamine-Organocation (APC) TCDB:2.A.3.8.15, encoded by (Slc7a6 or Slc7a9) and Slc3a2.
- l-citrulline [cytosol] + sodium [extracellular space] + l-valine [extracellular space] -> l-valine [cytosol] + sodium [cytosol] + l-citrulline [extracellular space]. Y+LAT2 Utilized transport, encoded by Slc7a6 and Slc3a2.
- l-homoserine [cytosol] + l-citrulline [extracellular space] -> l-citrulline [cytosol] + l-homoserine [extracellular space]. Amino Acid-Polyamine-Organocation (APC) TCDB:2.A.3.8.15, encoded by (Slc7a6 or Slc7a9) and Slc3a2.
- l-citrulline [cytosol] + sodium [extracellular space] + l-threonine [extracellular space] -> l-threonine [cytosol] + sodium [cytosol] + l-citrulline [extracellular space]. Y+LAT2 Utilized transport, encoded by Slc7a6 and Slc3a2.
- l-isoleucine [cytosol] + l-citrulline [extracellular space] -> l-citrulline [cytosol] + l-isoleucine [extracellular space]. Amino Acid-Polyamine-Organocation (APC) TCDB:2.A.3.8.15, encoded by (Slc7a6 or Slc7a9) and Slc3a2.
- l-citrulline [cytosol] + sodium [extracellular space] + l-homoserine [extracellular space] -> l-homoserine [cytosol] + sodium [cytosol] + l-citrulline [extracellular space]. Y+LAT2 Utilized transport, encoded by Slc7a6 and Slc3a2.
- l-homoserine [cytosol] + glycine [extracellular space] <-> glycine [cytosol] + l-homoserine [extracellular space]. Amino Acid-Polyamine-Organocation (APC) TCDB:2.A.3.8.1, encoded by Slc7a5.
- glycine [extracellular space] + 2 sodium [extracellular space] + chloride [extracellular space] <-> glycine [cytosol] + 2 sodium [cytosol] + chloride [cytosol]. glycine reversible transport via sodium and chloride symport (2:1:1), encoded by (Slc6a18 and Cltrn) or (Slc6a18 and Ace2) or Slc6a9.
- ammonium [extracellular space] + chloride [extracellular space] <-> ammonium [cytosol] + chloride [cytosol]. K+-Cl- cotransporter (NH4+), encoded by Slc12a4 or Slc12a7 or Slc12a6 or Slc12a5.
- potassium [extracellular space] + chloride [extracellular space] <-> potassium [cytosol] + chloride [cytosol]. K+-Cl- cotransport, encoded by Slc12a7 or Slc12a5 or Slc12a6 or Slc12a4.
- sulfate [extracellular space] + 2 chloride [cytosol] -> sulfate [cytosol] + 2 chloride [extracellular space]. sulfate transport via chloride countertransport (2:2), encoded by Slc26a1 or Slc26a2 or Slc26a7 or Slc26a8 or Slc26a9 or Slc26a11.
- oxalate [cytosol] + 2 chloride [extracellular space] -> 2 chloride [cytosol] + oxalate [extracellular space]. chloride transport via oxalate countertransport (2:1), encoded by Slc26a6.
- taurine c2h7no3s [extracellular space] + 2 sodium [extracellular space] + chloride [extracellular space] -> 2 sodium [cytosol] + chloride [cytosol] + taurine c2h7no3s [cytosol]. transport of taurine into the intestinal cells by beta transport system, encoded by Slc6a6.
- taurine c2h7no3s [extracellular space] + 2 sodium [extracellular space] <-> 2 sodium [cytosol] + taurine c2h7no3s [cytosol]. taurine transport (sodium symport) (2:1), encoded by Slc6a6.
- taurine c2h7no3s [extracellular space] + sodium [extracellular space] + chloride [extracellular space] -> sodium [cytosol] + chloride [cytosol] + taurine c2h7no3s [cytosol]. Neurotransmitter:Sodium Symporter (Nss) Tcdb:2.A.22.3.3, encoded by Slc6a6.
- atp c10h12n5o13p3 [cytosol] + h2o [cytosol] + sulfate [cytosol] -> H+ [cytosol] + phosphate [cytosol] + adp c10h12n5o10p2 [cytosol] + sulfate [extracellular space]. Active transport, no gene assigned.
- 2 bicarbonate [cytosol] + sulfate [extracellular space] -> sulfate [cytosol] + 2 bicarbonate [extracellular space]. sulfate transport via bicarbonate countertransport, encoded by Slc26a7 or Slc26a9 or Slc26a2 or Slc26a8 or Slc26a11 or Slc26a1 or Slc26a3 or Slc26a6.
- bicarbonate [cytosol] + cholic acid 3-sulfate [extracellular space] <-> bicarbonate [extracellular space] + cholic acid 3-sulfate [cytosol]. Cholic acid 3-sulfate transport via bicarbonate countertransport, encoded by Slco1b3.
- atp c10h12n5o13p3 [cytosol] + h2o [cytosol] + cholic acid 3-sulfate [cytosol] -> H+ [cytosol] + phosphate [cytosol] + adp c10h12n5o10p2 [cytosol] + cholic acid 3-sulfate [extracellular space]. Cholic acid 3-sulfate ABC bile acid transporter, encoded by Abcc3 or Abcc4 or Abcc2 or Abcg2.
- bicarbonate [cytosol] + deoxycholic acid 3-sulfate [extracellular space] <-> bicarbonate [extracellular space] + deoxycholic acid 3-sulfate [cytosol]. Deoxycholic acid 3-sulfate transport via bicarbonate countertransport, encoded by Slco1b3.
- atp c10h12n5o13p3 [cytosol] + h2o [cytosol] + deoxycholic acid 3-sulfate [cytosol] -> H+ [cytosol] + phosphate [cytosol] + adp c10h12n5o10p2 [cytosol] + deoxycholic acid 3-sulfate [extracellular space]. Deoxycholic acid 3-sulfate ABC bile acid transporter, encoded by Abcc3 or Abcc4 or Abcc2 or Abcg2.
- bicarbonate [cytosol] + 17beta-estradiol 3-glucosiduronic acid [extracellular space] <-> bicarbonate [extracellular space] + 17beta-estradiol 3-glucosiduronic acid [cytosol]. estradiol glucuronide transport via bicarbonate countertransport, encoded by Slco1b3 or Slco4a1 or Slco1c1.
- atp c10h12n5o13p3 [cytosol] + h2o [cytosol] + 17beta-estradiol 3-glucosiduronic acid [cytosol] -> H+ [cytosol] + phosphate [cytosol] + adp c10h12n5o10p2 [cytosol] + 17beta-estradiol 3-glucosiduronic acid [extracellular space]. 17-beta-D-glucuronide transport (ATP-dependent), encoded by Abcc4 or Abcc1 or Abcc2 or Abcc3.
- bicarbonate [cytosol] + estrone 3-sulfate [extracellular space] <-> bicarbonate [extracellular space] + estrone 3-sulfate [cytosol]. estrone 3-sulfate transport via bicarbonate countertransport, encoded by LOC100771487 or Slco1b3 or LOC100771780 or Slco4c1 or Slco2b1 or Slco1c1 or Slco3a1 or Slco4a1.
- atp c10h12n5o13p3 [cytosol] + h2o [cytosol] + estrone 3-sulfate [cytosol] -> H+ [cytosol] + phosphate [cytosol] + adp c10h12n5o10p2 [cytosol] + estrone 3-sulfate [extracellular space]. Estrone sulfate compound transport, encoded by LOC100773221.
- bicarbonate [cytosol] + glycocholic acid 3-sulfate [extracellular space] <-> bicarbonate [extracellular space] + glycocholic acid 3-sulfate [cytosol]. Glycocholic acid 3-sulfate transport via bicarbonate countertransport, encoded by Slco1b3.
- atp c10h12n5o13p3 [cytosol] + h2o [cytosol] + glycocholic acid 3-sulfate [cytosol] -> H+ [cytosol] + phosphate [cytosol] + adp c10h12n5o10p2 [cytosol] + glycocholic acid 3-sulfate [extracellular space]. Glycocholic acid 3-sulfate ABC bile acid transporter, encoded by Abcc3 or Abcc4 or Abcc2 or Abcg2.
- bicarbonate [cytosol] + glycochenodeoxycholic acid 3-sulfate [extracellular space] <-> bicarbonate [extracellular space] + glycochenodeoxycholic acid 3-sulfate [cytosol]. Glycochenodeoxycholic acid 3-sulfate via bicarbonate countertransport, encoded by Slco1b3.
- atp c10h12n5o13p3 [cytosol] + h2o [cytosol] + glycochenodeoxycholic acid 3-sulfate [cytosol] -> H+ [cytosol] + phosphate [cytosol] + adp c10h12n5o10p2 [cytosol] + glycochenodeoxycholic acid 3-sulfate [extracellular space]. Glycochenodeoxycholic acid 3-sulfate ABC bile acid transporter, encoded by Abcc3 or Abcc4 or Abcc2 or Abcg2.
- bicarbonate [cytosol] + glycodeoxycholic acid 3-sulfate [extracellular space] <-> bicarbonate [extracellular space] + glycodeoxycholic acid 3-sulfate [cytosol]. Glycodeoxycholic acid 3-sulfate via bicarbonate countertransport, encoded by Slco1b3.
- atp c10h12n5o13p3 [cytosol] + h2o [cytosol] + glycodeoxycholic acid 3-sulfate [cytosol] -> H+ [cytosol] + phosphate [cytosol] + adp c10h12n5o10p2 [cytosol] + glycodeoxycholic acid 3-sulfate [extracellular space]. Glycodeoxycholic acid 3-sulfate ABC bile acid transporter, encoded by Abcc3 or Abcc4 or Abcc2 or Abcg2.
- bicarbonate [cytosol] + glycoursodeoxycholic acid 3-sulfate [extracellular space] <-> bicarbonate [extracellular space] + glycoursodeoxycholic acid 3-sulfate [cytosol]. Glycoursodeoxycholic acid 3-sulfate via bicarbonate countertransport, encoded by Slco1b3.
- atp c10h12n5o13p3 [cytosol] + h2o [cytosol] + glycoursodeoxycholic acid 3-sulfate [cytosol] -> H+ [cytosol] + phosphate [cytosol] + adp c10h12n5o10p2 [cytosol] + glycoursodeoxycholic acid 3-sulfate [extracellular space]. Glycoursodeoxycholic acid 3-sulfate ABC bile acid transporter, encoded by Abcc3 or Abcc4 or Abcc2 or Abcg2.
- bicarbonate [cytosol] + lithocholic acid 3-sulfate [extracellular space] <-> bicarbonate [extracellular space] + lithocholic acid 3-sulfate [cytosol]. Lithocholic acid 3-sulfate transport via bicarbonate countertransport, encoded by Slco1b3.
- bicarbonate [cytosol] + prostaglandin e1 [extracellular space] <-> bicarbonate [extracellular space] + prostaglandin e1 [cytosol]. prostaglandin transport via bicarbonate countertransport, encoded by Slco3a1 or Slco2a1.
- bicarbonate [cytosol] + prostaglandin e2 [extracellular space] <-> bicarbonate [extracellular space] + prostaglandin e2 [cytosol]. prostaglandin transport via bicarbonate countertransport, encoded by LOC100771487 or LOC100771780 or Slco1b3 or Slco4a1 or Slco2b1 or Slco3a1 or Slco2a1.
- bicarbonate [cytosol] + taurocholic acid 3-sulfate [extracellular space] <-> bicarbonate [extracellular space] + taurocholic acid 3-sulfate [cytosol]. Taurocholic acid 3-sulfate transport via bicarbonate countertransport, encoded by Slco1b3.
- bicarbonate [cytosol] + taurochenodeoxycholic acid 3-sulfate [extracellular space] <-> bicarbonate [extracellular space] + taurochenodeoxycholic acid 3-sulfate [cytosol]. Taurochenodeoxycholic acid 3-sulfate transport via bicarbonate countertransport, encoded by Slco1b3.
- bicarbonate [cytosol] + taurocholic acid c26h45no7s [extracellular space] <-> bicarbonate [extracellular space] + taurocholic acid c26h45no7s [cytosol]. taurocholate transport via bicarbonate countertransport, encoded by LOC100771487 or LOC100771780 or Slco1b3 or Slco2b1 or Slco4a1.
- bicarbonate [cytosol] + taurodeoxycholic acid 3-sulfate [extracellular space] <-> bicarbonate [extracellular space] + taurodeoxycholic acid 3-sulfate [cytosol]. Taurodeoxycholic acid 3-sulfate transport via bicarbonate countertransport, encoded by Slco1b3.
- bicarbonate [cytosol] + l-thyroxine [extracellular space] <-> bicarbonate [extracellular space] + l-thyroxine [cytosol]. T4 transport via bicarbonate countertransport, encoded by LOC100771487 or LOC100771780 or Slco1b3 or Slco1c1 or Slco2b1 or Slco4a1.
- bicarbonate [cytosol] + triiodothyronine [extracellular space] <-> bicarbonate [extracellular space] + triiodothyronine [cytosol]. T3 transport via bicarbonate countertransport, encoded by LOC100771487 or LOC100771780 or Slco1b3 or Slco4a1 or Slco4c1 or Slco1c1.

Subsystem: TRANSPORT, EXTRACELLULAR